Glutathione metabolism in Homo sapiens
Subsystem of blankName (saracardoso/Metabolic_Models), a genome-scale metabolic model of Homo sapiens. It holds 17 reactions and 33 genes.

reaction | equation | compartment | EC | gene rule | PMID
MAR03933 | formylglutathione + H+ + NADH ⇌ hydroxymethylglutathione + NAD+ | cytosol | 1.1.1.284 | ADH5 | 18288723
MAR03937 | formylglutathione + H2O → formate + GSH + H+ | cytosol | 3.1.2.12 | ESD | 18288723
MAR04116 | 2 GSH + H2O2 → GSSG + 2 H2O | cytosol | 1.11.1.9, 1.11.1.15 | GPX7 or PRDX1 or PRDX6 or PRDX5 or GPX8 or PRDX3 or GPX4 or PRDX2 or GPX2 or GPX6 or GPX3 or GPX5 or GPX1 | 12427732, 2229017, 25178, 28781, 4209402, 6882790, 7437054 Closed in the default model.
MAR03868 | GSSG + H+ + NADH → 2 GSH + NAD+ | cytosol | 1.8.1.7 | GSR | 10781871, 12821209, 237878, 31912, 4380255, 8981046, 9621574
MAR04175 | GSH + H2O → cys-gly + glutamate | cytosol | 2.3.2.2, 3.4.11.4 | GGT5 or GGT1 or GGTLC2 or GGT7 or GGT2P or GGT6 or GGTLC3 | 1968061, 3511062 Closed in the default model.
MAR04328 | cys-gly + H2O → cysteine + glycine | cytosol | 3.4.11.1, 3.4.11.2 | LAP3 or NPEPPS or ANPEP | 16189153, 9751082 Closed in the default model.
MAR04324 | ATP + cysteine + glutamate → ADP + gamma-glutamyl-cysteine + H+ + Pi | cytosol | 6.3.2.2 | GCLC and GCLM | 10218110, 10978506
MAR04326 | ATP + gamma-glutamyl-cysteine + glycine → ADP + GSH + H+ + Pi | cytosol | 6.3.2.3 | GSS | 10978506, 11080313, 2888673
MAR08769 | alanine [cytosol] + GSH [cytosol] → (5-L-glutamyl)-L-amino acid [extracellular] + cys-gly [extracellular] | several | 2.3.2.2 | GGT5 or GGT1 or GGTLC2 or GGT7 or GGT2P or GGTLC1 or GGT6 | -
MAR08770 | (5-L-glutamyl)-L-amino acid [extracellular] → 5-oxoproline [cytosol] + alanine [cytosol] | several | 2.3.2.4 | GGCT or GGACT | -
MAR03889 | 5-oxoproline + ATP + 2 H2O → ADP + glutamate + H+ + Pi | cytosol | 3.5.2.9 | OPLAH | 10078874, 9516961 Closed in the default model.
MAR04329 | cys-gly + H2O → cysteine + glycine | extracellular | 3.4.11.1, 3.4.11.2 | LAP3 or NPEPPS or ANPEP | 16189153, 9751082 Closed in the default model.
MAR04708 | gamma-glutamyl-cysteine → 5-oxoproline + cysteine | cytosol | 2.3.2.4 | GGCT or GGACT | 6137189
MAR04120 | 2 GSH + H2O2 → GSSG + 2 H2O | extracellular | 1.11.1.9, 1.11.1.15 | GPX7 or PRDX1 or PRDX6 or PRDX5 or GPX8 or PRDX3 or GPX4 or PRDX2 or GPX2 or GPX6 or GPX3 or GPX5 or GPX1 | 12427732, 2229017, 25178, 28781, 4209402, 6882790, 7437054
MAR04176 | GSH + H2O → cys-gly + glutamate | extracellular | 2.3.2.2, 3.4.11.4 | GGT5 or GGT1 or GGTLC2 or GGT7 or GGT2P or GGT6 or GGTLC3 | 1968061, 3511062 Closed in the default model.
MAR03869 | GSSG + H+ + NADH → 2 GSH + NAD+ | mitochondria | 1.8.1.7 | GSR | 10781871, 12821209, 237878, 31912, 4380255, 8981046, 9621574 Closed in the default model.
MAR04121 | 2 GSH + H2O2 → GSSG + 2 H2O | mitochondria | 1.11.1.9, 1.11.1.15 | GPX7 or PRDX1 or PRDX6 or PRDX5 or GPX8 or PRDX3 or GPX4 or PRDX2 or GPX2 or GPX6 or GPX3 or GPX5 or GPX1 | 12427732, 2229017, 25178, 28781, 4209402, 6882790, 7437054 Closed in the default model.

Genes: GSR, OPLAH, ADH5, ESD, GPX7, PRDX1, PRDX6, PRDX5, GPX8, PRDX3, GPX4, PRDX2, GPX2, GPX6, GPX3, GPX5, GPX1, GGT5, GGT1, GGTLC2, GGT7, GGT2P, GGT6, GGTLC3, GCLC, GCLM, GSS, LAP3, NPEPPS, ANPEP, GGCT, GGACT, GGTLC1